Cardiolipin Biosynthesis CL(i-13:0/i-24:0/i-22:0/a-17:0) (SMP0060797, PW061747)

Organism: Homo sapiens
Category: Disease

Summary:
Cardiolipin (CL) is an important component of the inner mitochondrial membrane where it constitutes about 20% of the total lipid composition. It is essential for the optimal function of numerous enzymes that are involved in mitochondrial energy metabolism. (Wikipedia) Cardiolipin biosynthesis occurs mainly in the mitochondria, but there also exists an alternative synthesis route for CDP-diacylglycerol that takes place in the endoplasmic reticulum. This second route may supplement this pathway. All membrane-localized enzymes are coloured dark green in the image. First, dihydroxyacetone phosphate (or glycerone phosphate) from glycolysis is used by the cytosolic enzyme glycerol-3-phosphate dehydrogenase [NAD(+)] to synthesize sn-glycerol 3-phosphate. Second, the mitochondrial outer membrane enzyme glycerol-3-phosphate acyltransferase esterifies an acyl-group to the sn-1 position of sn-glycerol 3-phosphate to form 1-acyl-sn-glycerol 3-phosphate (lysophosphatidic acid or LPA). Third, the enzyme 1-acyl-sn-glycerol-3-phosphate acyltransferase converts LPA into phosphatidic acid (PA or 1,2-diacyl-sn-glycerol 3-phosphate) by esterifying an acyl-group to the sn-2 position of the glycerol backbone. PA is then transferred to the inner mitochondrial membrane to continue cardiolipin synthesis. Fourth, magnesium-dependent phosphatidate cytidylyltransferase catalyzes the conversion of PA into CDP-diacylglycerol. Fifth, CDP-diacylglycerol--glycerol-3-phosphate 3-phosphatidyltransferase synthesizes phosphatidylglycerophosphate (PGP). Sixth, phosphatidylglycerophosphatase and protein-tyrosine phosphatase dephosphorylates PGP to form phosphatidylglycerol (PG). Last, cardiolipin synthase catalyzes the synthesis of cardiolipin by transferring a phosphatidyl group from a second CDP-diacylglycerol to PG. It requires a divalent metal cation cofactor. Newly synthesized cardiolipins undergo remodeling, a process carried out by the enzyme tafazzin. A mutated tafazzin gene disrupts this post-synthetic remodeling and causes Barth syndrome (BTHS), an X-linked human disease (PMID: 16973164). BTHS patients seem to lack acyl specificity and consequently, many potential cardiolipin species can exist (PMID: 16226238).

Steps:
1. NADH + Dihydroxyacetone phosphate + Hydrogen Ion => NAD + Glycerol 3-phosphate; catalyst: Glycerol-3-phosphate dehydrogenase [NAD(+)], cytoplasmic (GPD1)
2. Isotridecanoyl-CoA + Glycerol 3-phosphate => Coenzyme A + LPA(i-13:0/0:0); catalyst: Glycerol-3-phosphate acyltransferase 1, mitochondrial (GPAM)
3. Isotetracosanoyl-CoA + LPA(i-13:0/0:0) => Coenzyme A + PA(i-13:0/i-24:0); catalyst: 1-acyl-sn-glycerol-3-phosphate acyltransferase epsilon (AGPAT5)
4. Cytidine triphosphate + PA(i-13:0/i-24:0) => CDP-DG(i-13:0/i-24:0) + Pyrophosphate; catalyst: Phosphatidate cytidylyltransferase 2 (CDS2); EC 2.7.7.41
5. CDP-DG(i-13:0/i-24:0) + Glycerol 3-phosphate => Cytidine monophosphate + PGP(i-13:0/i-24:0); catalyst: CDP-diacylglycerol--glycerol-3-phosphate 3-phosphatidyltransferase, mitochondrial (PGS1); EC 2.7.8.5
6. Water + PGP(i-13:0/i-24:0) => PG(i-13:0/i-24:0) + Phosphate; catalyst: Phosphatidylglycerophosphatase and protein-tyrosine phosphatase 1 (PTPMT1)
7. CDP-DG(i-22:0/a-17:0) + PG(i-13:0/i-24:0) => Cytidine monophosphate + CL(i-13:0/i-24:0/i-22:0/a-17:0); catalyst: Cardiolipin synthase (CRLS1)

Linked pathways:
Glycolysis via Dihydroxyacetone phosphate

Proteins:
Phosphatidate cytidylyltransferase 2 (CDS2, O95674); Cardiolipin synthase (CRLS1, Q9UJA2); CDP-diacylglycerol--glycerol-3-phosphate 3-phosphatidyltransferase, mitochondrial (PGS1, Q32NB8); Glycerol-3-phosphate acyltransferase 1, mitochondrial (GPAM, Q9HCL2); Glycerol-3-phosphate dehydrogenase [NAD(+)], cytoplasmic (GPD1, P21695); Phosphatidylglycerophosphatase and protein-tyrosine phosphatase 1 (PTPMT1, Q8WUK0); 1-acyl-sn-glycerol-3-phosphate acyltransferase epsilon (AGPAT5, Q9NUQ2)

Metabolites:
CDP-DG(i-13:0/i-24:0); CDP-DG(i-22:0/a-17:0); CL(i-13:0/i-24:0/i-22:0/a-17:0); Coenzyme A; Cytidine monophosphate; Cytidine triphosphate; Dihydroxyacetone phosphate; Glycerol 3-phosphate; Hydrogen Ion; Isotetracosanoyl-CoA; Isotridecanoyl-CoA; LPA(i-13:0/0:0); NAD; NADH; PA(i-13:0/i-24:0); PG(i-13:0/i-24:0); PGP(i-13:0/i-24:0); Phosphate; Pyrophosphate; Water

References:
PMID 16678169, PMID 21173190, PMID 22409430, PMID 18238778, PMID 16460752, PMID 24549054, PMID 7772607, PMID 14702039, PMID 17974005